Aminosugar metabolism in Bacteroides sp. 3_1_23
Subsystem of AGORA 1.03 Bacteroides sp. 3_1_23, a genome-scale metabolic model of Bacteroides sp. 3_1_23. It holds 14 reactions and 35 genes.

reaction | equation | compartment | EC | gene rule | PMID
Hexosaminidase | N,N-diacetylchitobiose + H2O <=> 2 N-acetyl-D-glucosamine | cytosol | 3.2.1.52 | 457390.3.peg.1589 or 457390.3.peg.2061 or 457390.3.peg.2396 or 457390.3.peg.2417 or 457390.3.peg.2840 or 457390.3.peg.3075 or (457390.3.peg.3135 and 457390.3.peg.4721 and 457390.3.peg.4722) or (457390.3.peg.3642 and 457390.3.peg.4762) or 457390.3.peg.4446 | -
N-Acetylglucosamine 2-Epimerase | N-acetyl-D-glucosamine <=> N-acetyl-D-mannosamine | cytosol | 5.1.3.8 | 457390.3.peg.2001 or 457390.3.peg.4692 or 457390.3.peg.4717 | -
UDP-N-acetyl-D-glucosamine 2-epimerase (Hydrolysis) | H2O + UDP-N-acetyl-alpha-D-glucosamine(2-) <=> N-acetyl-D-mannosamine + H+ + UDP | cytosol | 3.2.1.183, 5.1.3.14, 5.1.3.7 | 457390.3.peg.2290 | -
N-Acetylglucosamine Kinase | N-acetyl-D-glucosamine + ATP => N-acetyl-D-glucosamine 6-phosphate(2-) + ADP + H+ | cytosol | 2.7.1.59 | - | -
N-Acetylglucosamine-6-Phosphate Deacetylase | N-acetyl-D-glucosamine 6-phosphate(2-) + H2O => acetate + D-Glucosamine 6-phosphate | cytosol | 3.5.1.25 | 457390.3.peg.2739 or (457390.3.peg.613 and 457390.3.peg.614) | -
Glucosamine-6-Phosphate Deaminase | D-Glucosamine 6-phosphate + H2O => D-Fructose 6-phosphate + Ammonium | cytosol | 3.5.99.6 | 457390.3.peg.2738 or 457390.3.peg.4269 or 457390.3.peg.953 | -
Glutamine-Fructose-6-Phosphate Transaminase | D-Fructose 6-phosphate + L-glutamine => D-Glucosamine 6-phosphate + L-glutamate(1-) | cytosol | 2.6.1.16 | 457390.3.peg.4620 | -
UDP-N-Acetylglucosamine Diphosphorylase | N-Acetyl-D-glucosamine 1-phosphate + H+ + UTP => Diphosphate + UDP-N-acetyl-alpha-D-glucosamine(2-) | cytosol | 2.7.7.23 | 457390.3.peg.4746 | -
UDP-N-acetylglucosamine 2-epimerase | UDP-N-acetyl-alpha-D-glucosamine(2-) <=> UDP-N-acetyl-D-mannosamine | cytosol | 5.1.3.14 | 457390.3.peg.2290 | -
beta-1,4-N-acetylmannosaminyltransferase | UDP-N-acetyl-D-mannosamine + Undecaprenyl diphospho N-acetyl-glucosamine <=> N-Acetyl-beta-D-mannosaminyl-1,4-N-acetyl-D- glucosaminyldiphosphoundecaprenol + H+ + UDP | cytosol | - | 457390.3.peg.1209 | -
UDP-N-Acetylglucosamine 4-Epimerase | UDP-N-acetyl-alpha-D-glucosamine(2-) <=> UDP-N-acetyl-D-galactosamine(2-) | cytosol | 5.1.3.2, 5.1.3.7 | 457390.3.peg.1226 or 457390.3.peg.3926 or 457390.3.peg.501 or 457390.3.peg.782 or 457390.3.peg.856 | -
UDP-N-acetylglucosamine acyltransferase | (R)-3-Hydroxytetradecanoyl-[acyl-carrier protein] + UDP-N-acetyl-alpha-D-glucosamine(2-) <=> acyl carrier protein + UDP-3-O-(3-hydroxytetradecanoyl)-N-acetylglucosamine | cytosol | 2.3.1.129 | 457390.3.peg.2468 or 457390.3.peg.4367 | -
UDP-N-acetylglucosamine 1-carboxyvinyltransferase (EC 2.5.1.7) | Phosphoenolpyruvate + UDP-N-acetyl-alpha-D-glucosamine(2-) <=> phosphate + UDP-N-acetyl-3-O-(1-carboxyvinyl)-D-glucosamine | cytosol | 2.5.1.7 | 457390.3.peg.3578 | -
UDPgalactopyranose mutase | UDP-D-galactose(2-) => UDP-D-galacto-1,4-furanose | cytosol | 5.4.99.9 | 457390.3.peg.420 or 457390.3.peg.4646 | -